ceramide degradation by alpha-oxidation in an organism or community that the file does not name
Subsystem of filtered-Reactions.tbl (DriesClose/Validation-PaRMMoSaHN), a genome-scale metabolic model of an organism or community that the file does not name. It holds 23 reactions and 2 genes.

1. 2,5-dioxopentanoate:NADP+ 5-oxidoreductase (rxn00196_c0), EC 1.2.1.3, 1.1.1.70
   H2O + NADP + 2,5-Dioxopentanoate <-> 2 H+ + 2-Oxoglutarate + NADPH  (cytosol)
   Genes: OCPOBL_10960 or OCPOBL_13455
   KEGG R00264; MetaNetX MNXR106443

2. Acetaldehyde:NAD+ oxidoreductase (rxn00506_c0), EC 1.2.1.3, 1.1.1.70
   H2O + NAD + Acetaldehyde -> 2 H+ + NADH + Acetate  (cytosol)
   Genes: OCPOBL_10960 or OCPOBL_13455
   KEGG R00710; MetaNetX MNXR95749

3. 3-aminopropanal:NAD+ oxidoreductase (rxn00653_c0), EC 1.2.1.3, 1.1.1.70
   2 H+ + NADH + beta-Alanine <-> H2O + NAD + 3-Aminopropanal  (cytosol)
   Genes: OCPOBL_10960 or OCPOBL_13455
   KEGG R00904; MetaNetX MNXR95748

4. D-Glyceraldehyde:NAD+ oxidoreductase (rxn01286_c0), EC 1.2.1.3, 1.1.1.70
   H2O + NAD + D-Glyceraldehyde -> 2 H+ + NADH + Glycerate  (cytosol)
   Genes: OCPOBL_10960 or OCPOBL_13455
   KEGG R01752; MetaNetX MNXR100310

5. 4-Aminobutyraldehyde:NAD+ oxidoreductase (rxn01459_c0), EC 1.2.1.3, 1.1.1.70
   H2O + NADP + 4-Aminobutanal -> 2 H+ + NADPH + GABA  (cytosol)
   Genes: OCPOBL_10960 or OCPOBL_13455
   KEGG R01986; MetaNetX MNXR94991

6. 4-aminobutanal:NAD+ 1-oxidoreductase (rxn01851_c0), EC 1.2.1.3, 1.1.1.70
   H2O + NAD + 4-Aminobutanal -> 2 H+ + NADH + GABA  (cytosol)
   Genes: OCPOBL_10960 or OCPOBL_13455
   KEGG R02549; MetaNetX MNXR95191

7. Indole-3-acetaldehyde:NAD+ oxidoreductase (rxn01937_c0), EC 1.2.1.3, 1.1.1.70
   H2O + NAD + Indoleacetaldehyde <-> 2 H+ + NADH + Indoleacetate  (cytosol)
   Genes: OCPOBL_10960 or OCPOBL_13455
   KEGG R02678; MetaNetX MNXR95744

8. 2-Propyn-1-al:NAD+ oxidoreductase (rxn02106_c0), EC 1.2.1.3, 1.1.1.70
   H2O + NAD + 2-Propyn-1-al <-> 2 H+ + NADH + Propynoate  (cytosol)
   Genes: OCPOBL_10960 or OCPOBL_13455
   KEGG R02940; MetaNetX MNXR107839

9. D-Glucuronolactone:NAD+ oxidoreductase (rxn02122_c0), EC 1.2.1.3, 1.1.1.70
   2 H2O + NAD + Glucurone -> 3 H+ + NADH + D-Glucarate  (cytosol)
   Genes: OCPOBL_10960 or OCPOBL_13455
   KEGG R02957; MetaNetX MNXR95753

10. 4-Trimethylammoniobutanal:NAD+ 1-oxidoreductase (rxn02350_c0), EC 1.2.1.3, 1.1.1.70
   H2O + NAD + 4-Trimethylammoniobutanal <-> 2 H+ + NADH + gamma-butyrobetaine  (cytosol)
   Genes: OCPOBL_10960 or OCPOBL_13455
   KEGG R03283; MetaNetX MNXR108074

11. 3,4-Dihydroxyphenylacetaldehyde:NAD+ oxidoreductase (rxn02364_c0), EC 1.2.1.3, 1.1.1.70
   H2O + NAD + Protocatechuatealdehyde <-> 2 H+ + NADH + Homoprotocatechuate  (cytosol)
   Genes: OCPOBL_10960 or OCPOBL_13455
   KEGG R03300; MetaNetX MNXR94831

12. (S)-Methylmalonate semialdehyde:NAD+ oxidoreductase (rxn02729_c0), EC 1.2.1.3, 1.1.1.70
   H2O + NAD + 3-Oxo-2-methylpropanoate <-> 2 H+ + NADH + Methylmalonate  (cytosol)
   Genes: OCPOBL_10960 or OCPOBL_13455

13. Imidazole acetaldehyde:NAD+ oxidoreductase (rxn02853_c0), EC 1.2.1.3, 1.1.1.70
   H2O + NAD + Imidazole acetaldehyde <-> 2 H+ + NADH + 4-Imidazoleacetate  (cytosol)
   Genes: OCPOBL_10960 or OCPOBL_13455
   KEGG R04065; MetaNetX MNXR95745

14. 3alpha,7alpha-Dihydroxy-5beta-cholestan-26-al:NAD+ oxidoreductase (rxn03106_c0), EC 1.2.1.3, 1.1.1.70
   H2O + NAD + 3alpha,7alpha-Dihydroxy-5beta-cholestan-26-al <-> 2 H+ + NADH + 3alpha,7alpha-Dihydroxy-5beta-cholestanate  (cytosol)
   Genes: OCPOBL_10960 or OCPOBL_13455
   KEGG R04506; MetaNetX MNXR108934

15. 3,4-Dihydroxymandelaldehyde:NAD+ oxidoreductase (rxn03335_c0), EC 1.2.1.3, 1.1.1.70
   H2O + NAD + 3,4-Dihydroxymandelaldehyde <-> 2 H+ + NADH + Dihydroxymandelic acid  (cytosol)
   Genes: OCPOBL_10960 or OCPOBL_13455
   KEGG R04882; MetaNetX MNXR109188

16. 3-Methoxy-4-hydroxyphenylglycolaldehyde:NAD+ oxidoreductase (rxn03343_c0), EC 1.2.1.3, 1.1.1.70
   H2O + NAD + 3-Methoxy-4-hydroxyphenylglycolaldehyde <-> 2 H+ + NADH + Vanillylmandelic acid  (cytosol)
   Genes: OCPOBL_10960 or OCPOBL_13455
   KEGG R04891; MetaNetX MNXR109196

17. 5-Hydroxyindoleacetaldehyde:NAD+ oxidoreductase (rxn03354_c0), EC 1.2.1.3, 1.1.1.70
   H2O + NAD + 5-Hydroxyindoleacetaldehyde <-> 2 H+ + NADH + 5-Hydroxyindoleacetate  (cytosol)
   Genes: OCPOBL_10960 or OCPOBL_13455
   KEGG R04903; MetaNetX MNXR109205

18. N4-Acetylaminobutanal:NAD+ oxidoreductase (rxn03423_c0), EC 1.2.1.3, 1.1.1.70
   H2O + NAD + N4-Acetylaminobutanal <-> 2 H+ + NADH + 4-Acetamidobutanoate  (cytosol)
   Genes: OCPOBL_10960 or OCPOBL_13455
   KEGG R05050; MetaNetX MNXR101805

19. Chloroacetaldehyde:NAD+ oxidoreductase (rxn03598_c0), EC 1.2.1.3, 1.1.1.70
   H2O + NAD + 2-Chloroethanal <-> 2 H+ + NADH + Chloroacetic acid  (cytosol)
   Genes: OCPOBL_10960 or OCPOBL_13455
   KEGG R05286; MetaNetX MNXR109457

20. Aldehyde:NAD+ oxidoreductase (rxn04234_c0), EC 1.2.1.3, 1.1.1.70
   H2O + NAD + Perillaldehyde <-> 2 H+ + NADH + Perillic acid  (cytosol)
   Genes: OCPOBL_10960 or OCPOBL_13455
   KEGG R06366; MetaNetX MNXR110183

21. 1-octanal dehydrogenase (NAD+) (rxn09975_c0), EC 1.2.1.3, 1.1.1.70
   H2O + NAD + octanal <-> 2 H+ + NADH + octanoate  (cytosol)
   Genes: OCPOBL_10960 or OCPOBL_13455
   MetaNetX MNXR95760

22. 3-Butyn-1-al:NAD+ oxidoreductase (rxn33160_c0), EC 1.2.1.3, 1.1.1.70
   H2O + NAD + 3-Butyn-1-al <-> 2 H+ + NADH + 3-Butynoate  (cytosol)
   Genes: OCPOBL_10960 or OCPOBL_13455

23. ALDEHYDE DEHYDROGENASE (rxn38862_c0), EC 1.2.1.3, 1.1.1.70
   H2O + NAD + 2-Oxopropanal -> Pyruvate + 2 H+ + NADH  (cytosol)
   Genes: OCPOBL_10960 or OCPOBL_13455